Path2Models BMID000000141919: Retinol metabolism
Organism: Ralstonia pickettii (strain 12J)
2 reactions and 2 genes.
The model assigns no subsystems; reactions are grouped by the KEGG pathway of their KEGG reaction, so a group may be only a fragment of its pathway. Arrows are two-way because the pipeline did not curate directions.

reaction | equation | compartment | EC | gene rule | PMID
retinol:NAD+ oxidoreductase | H(+) + NADH(2-) + retinal <=> all-trans-retinol + NAD(+) | intracellular | 1.1.1.1, 1.1.1.105 | Rpic_0535 or Rpic_4437 | -
retinol: NADP+ oxidoreductase | H(+) + retinal + NADPH <=> all-trans-retinol + NADP(+) | intracellular | 1.1.1.-, 1.1.1.105, 1.1.1.300 | Rpic_0535 or Rpic_4437 | -

Genes: Rpic_0535, Rpic_4437